# Cardiolipin Biosynthesis CL(a-13:0/i-15:0/a-15:0/i-12:0) (SMP0046264, PW047170)

Organism: Homo sapiens
Category: Disease

## Summary
Cardiolipin (CL) is an important component of the inner mitochondrial membrane where it constitutes about 20% of the total lipid composition. It is essential for the optimal function of numerous enzymes that are involved in mitochondrial energy metabolism. (Wikipedia) Cardiolipin biosynthesis occurs mainly in the mitochondria, but there also exists an alternative synthesis route for CDP-diacylglycerol that takes place in the endoplasmic reticulum. This second route may supplement this pathway. All membrane-localized enzymes are coloured dark green in the image. First, dihydroxyacetone phosphate (or glycerone phosphate) from glycolysis is used by the cytosolic enzyme glycerol-3-phosphate dehydrogenase [NAD(+)] to synthesize sn-glycerol 3-phosphate. Second, the mitochondrial outer membrane enzyme glycerol-3-phosphate acyltransferase esterifies an acyl-group to the sn-1 position of sn-glycerol 3-phosphate to form 1-acyl-sn-glycerol 3-phosphate (lysophosphatidic acid or LPA). Third, the enzyme 1-acyl-sn-glycerol-3-phosphate acyltransferase converts LPA into phosphatidic acid (PA or 1,2-diacyl-sn-glycerol 3-phosphate) by esterifying an acyl-group to the sn-2 position of the glycerol backbone. PA is then transferred to the inner mitochondrial membrane to continue cardiolipin synthesis. Fourth, magnesium-dependent phosphatidate cytidylyltransferase catalyzes the conversion of PA into CDP-diacylglycerol. Fifth, CDP-diacylglycerol--glycerol-3-phosphate 3-phosphatidyltransferase synthesizes phosphatidylglycerophosphate (PGP). Sixth, phosphatidylglycerophosphatase and protein-tyrosine phosphatase dephosphorylates PGP to form phosphatidylglycerol (PG). Last, cardiolipin synthase catalyzes the synthesis of cardiolipin by transferring a phosphatidyl group from a second CDP-diacylglycerol to PG. It requires a divalent metal cation cofactor. Newly synthesized cardiolipins undergo remodeling, a process carried out by the enzyme tafazzin. A mutated tafazzin gene disrupts this post-synthetic remodeling and causes Barth syndrome (BTHS), an X-linked human disease (PMID: 16973164). BTHS patients seem to lack acyl specificity and consequently, many potential cardiolipin species can exist (PMID: 16226238).

## Reactions
1. NADH + Dihydroxyacetone phosphate + Hydrogen Ion => NAD + Glycerol 3-phosphate; catalysed by Glycerol-3-phosphate dehydrogenase [NAD(+)], cytoplasmic (GPD1)
2. Anteisotridecanoyl-CoA + Glycerol 3-phosphate => Coenzyme A + LPA(a-13:0/0:0); catalysed by Glycerol-3-phosphate acyltransferase 1, mitochondrial (GPAM)
3. Isopentadecanoyl-CoA + LPA(a-13:0/0:0) => Coenzyme A + PA(a-13:0/i-15:0); catalysed by 1-acyl-sn-glycerol-3-phosphate acyltransferase epsilon (AGPAT5)
4. Cytidine triphosphate + PA(a-13:0/i-15:0) => CDP-DG(a-13:0/i-15:0) + Pyrophosphate; catalysed by Phosphatidate cytidylyltransferase 2 (CDS2); EC 2.7.7.41
5. CDP-DG(a-13:0/i-15:0) + Glycerol 3-phosphate => Cytidine monophosphate + PGP(a-13:0/i-15:0); catalysed by CDP-diacylglycerol--glycerol-3-phosphate 3-phosphatidyltransferase, mitochondrial (PGS1); EC 2.7.8.5
6. Water + PGP(a-13:0/i-15:0) => PG(a-13:0/i-15:0) + Phosphate; catalysed by Phosphatidylglycerophosphatase and protein-tyrosine phosphatase 1 (PTPMT1)
7. CDP-DG(a-15:0/i-12:0) + PG(a-13:0/i-15:0) => Cytidine monophosphate + CL(a-13:0/i-15:0/a-15:0/i-12:0); catalysed by Cardiolipin synthase (CRLS1)

## Linked pathways
Glycolysis via Dihydroxyacetone phosphate

## Proteins
Phosphatidate cytidylyltransferase 2 (CDS2, O95674); Cardiolipin synthase (CRLS1, Q9UJA2); CDP-diacylglycerol--glycerol-3-phosphate 3-phosphatidyltransferase, mitochondrial (PGS1, Q32NB8); Glycerol-3-phosphate acyltransferase 1, mitochondrial (GPAM, Q9HCL2); Glycerol-3-phosphate dehydrogenase [NAD(+)], cytoplasmic (GPD1, P21695); Phosphatidylglycerophosphatase and protein-tyrosine phosphatase 1 (PTPMT1, Q8WUK0); 1-acyl-sn-glycerol-3-phosphate acyltransferase epsilon (AGPAT5, Q9NUQ2)

## Metabolites
Anteisotridecanoyl-CoA; CDP-DG(a-13:0/i-15:0); CDP-DG(a-15:0/i-12:0); CL(a-13:0/i-15:0/a-15:0/i-12:0); Coenzyme A; Cytidine monophosphate; Cytidine triphosphate; Dihydroxyacetone phosphate; Glycerol 3-phosphate; Hydrogen Ion; Isopentadecanoyl-CoA; LPA(a-13:0/0:0); NAD; NADH; PA(a-13:0/i-15:0); PG(a-13:0/i-15:0); PGP(a-13:0/i-15:0); Phosphate; Pyrophosphate; Water

## References
PMID 16678169, PMID 21173190, PMID 22409430, PMID 18238778, PMID 16460752, PMID 24549054, PMID 7772607, PMID 14702039, PMID 17974005